Aggregatibacter aphrophilus NJ8700 (cgj-tang/MAMBO_MCMC_run): Pentose phosphate pathway
Organism: Aggregatibacter aphrophilus NJ8700
16 reactions and 16 genes.
The model file names no subsystems; reactions are grouped by the subsystem or pathway that their identifiers have in BiGG, VMH, KEGG or MetaCyc, so a group may be only a fragment of its pathway.

- 2-Dehydro-3-deoxy-D-gluconate 6-phosphate <-> Glyceraldehyde 3-phosphate + pyruvate in the cytosol. 2-dehydro-3-deoxy-D-gluconate-6-phosphate (EC 4.1.2.14), encoded by 634176.4.peg.19 [g227].
- 2-deoxy-D-ribose 5-phosphate(2-) <-> acetaldehyde + Glyceraldehyde 3-phosphate in the cytosol. 2-Deoxy-D-ribose-5-phosphate acetaldehyde-lyase (EC 4.1.2.4), encoded by g.2675.peg.378 [g215].
- Glyceraldehyde 3-phosphate + Sedoheptulose 7-phosphate <-> D-Erythrose 4-phosphate + D-Fructose 6-phosphate in the cytosol. transaldolase (EC 2.2.1.2), encoded by 634176.4.peg.1806 [g557].
- Sedoheptulose 1,7-bisphosphate <-> Dihydroxyacetone phosphate + D-Erythrose 4-phosphate in the cytosol. Sedoheptulose 1,7-bisphosphate D-glyceraldehyde-3-phosphate-lyase (EC 4.1.2.13), encoded by g.2675.peg.704 [g237].
- D-Erythrose 4-phosphate + D-xylulose 5-phosphate(2-) <-> D-Fructose 6-phosphate + Glyceraldehyde 3-phosphate in the cytosol. transketolase (EC 2.2.1.1), encoded by (634176.4.peg.1053 [g571] and 634176.4.peg.1054 [g572]) or 634176.4.peg.1807 [g573].
- alpha-D-Ribose 5-phosphate + D-xylulose 5-phosphate(2-) <-> Glyceraldehyde 3-phosphate + Sedoheptulose 7-phosphate in the cytosol. transketolase (EC 2.2.1.1), encoded by (634176.4.peg.1053 [g571] and 634176.4.peg.1054 [g572]) or 634176.4.peg.1807 [g573].
- ATP + Sedoheptulose 7-phosphate -> ADP + proton + Sedoheptulose 1,7-bisphosphate in the cytosol. ATPSedoheptulose 7-phosphate 1-phosphotransferase (EC 2.7.1.11), encoded by g.2675.peg.299 [g269].
- D-Glucose 6-phosphate + Nicotinamide adenine dinucleotide phosphate <-> 6-phospho-D-glucono-1,5-lactone + proton + Nicotinamide adenine dinucleotide phosphate - reduced in the cytosol. glucose 6-phosphate dehydrogenase (EC 1.1.1.49), encoded by 634176.4.peg.1950 [g279].
- beta-D-glucose 6-phosphate + Nicotinamide adenine dinucleotide phosphate <-> 6-phospho-D-glucono-1,5-lactone + proton + Nicotinamide adenine dinucleotide phosphate - reduced in the cytosol. beta-D-Glucose-6-phosphateNADP+ 1-oxoreductase (EC 1.1.1.49), encoded by 634176.4.peg.1950 [g279].
- 6-phospho-D-glucono-1,5-lactone + Water -> 6-Phospho-D-gluconate + proton in the cytosol. 6-phosphogluconolactonase (EC 3.1.1.31), encoded by 634176.4.peg.1951 [g480].
- 6-Phospho-D-gluconate + Nicotinamide adenine dinucleotide phosphate -> carbon dioxide + Nicotinamide adenine dinucleotide phosphate - reduced + D-ribulose 5-phosphate(2-) in the cytosol. phosphogluconate dehydrogenase (EC 1.1.1.44), encoded by 634176.4.peg.1954 [g323].
- D-ribulose 5-phosphate(2-) <-> D-xylulose 5-phosphate(2-) in the cytosol. ribulose 5-phosphate 3-epimerase (EC 5.1.3.1), encoded by g.2675.peg.588 [g531].
- alpha-D-Ribose 5-phosphate <-> D-ribulose 5-phosphate(2-) in the cytosol. ribose-5-phosphate isomerase (EC 5.3.1.6), encoded by 634176.4.peg.2203 [g532].
- 6-Phospho-D-gluconate + Nicotinamide adenine dinucleotide -> carbon dioxide + Nicotinamide adenine dinucleotide - reduced + D-ribulose 5-phosphate(2-) in the cytosol. phosphogluconate dehydrogenase, NAD-dependent, encoded by g.2675.peg.1663 [g324].
- D-Glucose 6-phosphate <-> beta-D-glucose 6-phosphate in the cytosol. alpha-D-Glucose 6-phosphate ketol-isomerase (EC 5.3.1.9), encoded by g.2675.peg.1671 [g281].
- 2-Deoxy-D-ribose 1-phosphate <-> 2-deoxy-D-ribose 5-phosphate(2-) in the cytosol. 2-Deoxy-D-ribose 1-phosphate 1,5-phosphomutase Pentose phosphate pathway EC:5.4.2.7, encoded by g.2675.peg.451 [g391].

Genes: g.2675.peg.378, 634176.4.peg.19, g.2675.peg.704, 634176.4.peg.1950, g.2675.peg.1671, 634176.4.peg.1954, g.2675.peg.1663, g.2675.peg.299, 634176.4.peg.1951, g.2675.peg.588, 634176.4.peg.2203, 634176.4.peg.1806, 634176.4.peg.1053, 634176.4.peg.1054, 634176.4.peg.1807, g.2675.peg.451